C_beijerinckii_791 (DriesClose/Validation-PaRMMoSaHN): linoleate biosynthesis II (animals)
Organism: an organism or community that the file does not name
33 reactions and 1 gene.

1. Butanoate:CoA ligase (AMP-forming) (rxn00873_c0), EC 6.2.1.3
   ATP + CoA + Butyrate → PPi + H+ + AMP + Butyryl-CoA  (cytosol)
   Genes: HFBJIN_10905

2. Palmitate:CoA ligase (AMP-forming) (rxn00947_c0), EC 6.2.1.3
   ATP + CoA + Palmitate → PPi + H+ + AMP + Palmitoyl-CoA  (cytosol)
   Genes: HFBJIN_10905

3. FACOAL140(ISO) (rxn05247_c0), EC 6.2.1.3
   ATP + CoA + fa1 → PPi + AMP + fa1coa  (cytosol)
   Genes: HFBJIN_10905

4. FACOAL150(anteiso) (rxn05248_c0), EC 6.2.1.3
   ATP + CoA + fa4 → PPi + AMP + fa4coa  (cytosol)
   Genes: HFBJIN_10905

5. FACOAL150(ISO) (rxn05249_c0), EC 6.2.1.3
   ATP + CoA + fa3 → PPi + AMP + fa3coa  (cytosol)
   Genes: HFBJIN_10905

6. FACOAL160(ISO) (rxn05250_c0), EC 6.2.1.3
   ATP + CoA + fa6 → PPi + AMP + fa6coa  (cytosol)
   Genes: HFBJIN_10905

7. FACOAL170(anteiso) (rxn05251_c0), EC 6.2.1.3
   ATP + CoA + fa12 → PPi + AMP + fa12coa  (cytosol)
   Genes: HFBJIN_10905

8. FACOAL170(ISO) (rxn05252_c0), EC 6.2.1.3
   ATP + CoA + fa11 → PPi + AMP + fa11coa  (cytosol)
   Genes: HFBJIN_10905

9. acyl-coenzyme A ligase (rxn05736_c0), EC 6.2.1.3
   ATP + CoA + Myristic acid → PPi + H+ + AMP + Myristoyl-CoA  (cytosol)
   Genes: HFBJIN_10905

10. fatty-acid-CoA ligase (decanoate transport via vectoral Co-A coupling) (rxn08448_c0), EC 6.2.1.3
   ATP [cytosol] + CoA [cytosol] + H+ [extracellular space] + Decanoate [extracellular space] → PPi [cytosol] + 2 H+ [cytosol] + AMP [cytosol] + Decanoyl-CoA [cytosol]
   Genes: HFBJIN_10905

11. fatty-acid-CoA ligase (dodecanoate transport via vectoral Co-A coupling) (rxn08449_c0), EC 6.2.1.3
   ATP [cytosol] + CoA [cytosol] + H+ [extracellular space] + ddca [extracellular space] → PPi [cytosol] + 2 H+ [cytosol] + AMP [cytosol] + Lauroyl-CoA [cytosol]
   Genes: HFBJIN_10905

12. fatty-acid-CoA ligase (tetradecanoate transport via vectoral Co-A coupling) (rxn08450_c0), EC 6.2.1.3
   ATP [cytosol] + CoA [cytosol] + H+ [extracellular space] + Myristic acid [extracellular space] → PPi [cytosol] + 2 H+ [cytosol] + AMP [cytosol] + Myristoyl-CoA [cytosol]
   Genes: HFBJIN_10905

13. fatty-acid-CoA ligase (tetradecenoate transport via vectoral Co-A coupling) (rxn08451_c0), EC 6.2.1.3
   ATP [cytosol] + CoA [cytosol] + H+ [extracellular space] + tetradecenoate [extracellular space] → PPi [cytosol] + H+ [cytosol] + AMP [cytosol] + Tetradecenoyl-CoA [cytosol]
   Genes: HFBJIN_10905

14. fatty-acid-CoA ligase (hexadecanoate transport via vectoral Co-A coupling) (rxn08452_c0), EC 6.2.1.3
   ATP [cytosol] + CoA [cytosol] + H+ [extracellular space] + Palmitate [extracellular space] → PPi [cytosol] + 2 H+ [cytosol] + AMP [cytosol] + Palmitoyl-CoA [cytosol]
   Genes: HFBJIN_10905

15. fatty-acid-CoA ligase (hexadecenoate transport via vectoral Co-A coupling) (rxn08453_c0), EC 6.2.1.3
   ATP [cytosol] + CoA [cytosol] + H+ [extracellular space] + hexadecenoate [extracellular space] → PPi [cytosol] + H+ [cytosol] + AMP [cytosol] + Hexadecenoyl-CoA [cytosol]
   Genes: HFBJIN_10905

16. fatty-acid-CoA ligase (octadecanoate transport via vectoral Co-A coupling) (rxn08454_c0), EC 6.2.1.3
   ATP [cytosol] + CoA [cytosol] + H+ [extracellular space] + ocdca [extracellular space] → PPi [cytosol] + 2 H+ [cytosol] + AMP [cytosol] + strcoa [cytosol]
   Genes: HFBJIN_10905

17. fatty-acid-CoA ligase (octadecenoate transport via vectoral Co-A coupling) (rxn08455_c0), EC 6.2.1.3
   ATP [cytosol] + CoA [cytosol] + H+ [extracellular space] + octadecenoate [extracellular space] → PPi [cytosol] + H+ [cytosol] + AMP [cytosol] + Octadecenoyl-CoA [cytosol]
   Genes: HFBJIN_10905

18. fatty-acid-CoA ligase (hexanoate transport via vectoral Co-A coupling) (rxn08456_c0), EC 6.2.1.3
   ATP [cytosol] + CoA [cytosol] + H+ [extracellular space] + Hexanoate [extracellular space] → PPi [cytosol] + 2 H+ [cytosol] + AMP [cytosol] + Hexanoyl-CoA [cytosol]
   Genes: HFBJIN_10905

19. fatty-acid-CoA ligase (octanoate transport via vectoral Co-A coupling) (rxn08457_c0), EC 6.2.1.3
   ATP [cytosol] + CoA [cytosol] + H+ [extracellular space] + octanoate [extracellular space] → PPi [cytosol] + 2 H+ [cytosol] + AMP [cytosol] + Octanoyl-CoA [cytosol]
   Genes: HFBJIN_10905

20. octanoyl-CoA ligase (rxn09444_c0), EC 6.2.1.3
   ATP + CoA + octanoate → PPi + H+ + AMP + Octanoyl-CoA  (cytosol)
   Genes: HFBJIN_10905

21. fatty-acid--CoA ligase (octadecynoate) (rxn09447_c0), EC 6.2.1.3
   ATP + CoA + octadecynoate → PPi + AMP + Octadecynoyl-CoA  (cytosol)
   Genes: HFBJIN_10905

22. acyl-coenzyme A ligase (rxn09449_c0), EC 6.2.1.3
   ATP + CoA + ocdca → PPi + H+ + AMP + strcoa  (cytosol)
   Genes: HFBJIN_10905

23. acyl-coenzyme A ligase (rxn09452_c0), EC 6.2.1.3
   ATP + CoA + ddca → PPi + H+ + AMP + Lauroyl-CoA  (cytosol)
   Genes: HFBJIN_10905

24. fatty-acid--CoA ligase (decanoate), peroxisomal (rxn09453_c0), EC 6.2.1.3
   ATP + CoA + Decanoate → PPi + H+ + AMP + Decanoyl-CoA  (cytosol)
   Genes: HFBJIN_10905

25. fatty-acid--CoA ligase (Iso-C16:1) (rxn10019_c0), EC 6.2.1.3
   ATP + CoA + Fatty acid (Iso-C16:1) ⇌ PPi + H+ + AMP + Iso-C16:1 CoA  (cytosol)
   Genes: HFBJIN_10905

26. fatty-acid--CoA ligase (anteiso-C17:1) (rxn10020_c0), EC 6.2.1.3
   ATP + CoA + Fatty acid (Anteiso-C17:1) ⇌ PPi + H+ + AMP + Anteiso-C17:1 CoA  (cytosol)
   Genes: HFBJIN_10905

27. fatty-acid--CoA ligase (Iso-C17:1) (rxn10021_c0), EC 6.2.1.3
   ATP + CoA + Fatty acid (Iso-C17:1) ⇌ PPi + H+ + AMP + Iso-C17:1 CoA  (cytosol)
   Genes: HFBJIN_10905

28. fatty-acid--CoA ligase (Iso-C14:0) (rxn10404_c0), EC 6.2.1.3
   ATP + CoA + fa1 → PPi + AMP + Iso-C14:0 CoA  (cytosol)
   Genes: HFBJIN_10905

29. fatty-acid--CoA ligase (anteiso-C15:0) (rxn10405_c0), EC 6.2.1.3
   ATP + CoA + fa4 → PPi + AMP + Anteiso-C15:0 CoA  (cytosol)
   Genes: HFBJIN_10905

30. fatty-acid--CoA ligase (Iso-C15:0) (rxn10406_c0), EC 6.2.1.3
   ATP + CoA + fa3 → PPi + AMP + Iso-C15:0 CoA  (cytosol)
   Genes: HFBJIN_10905

31. fatty-acid--CoA ligase (Iso-C16:0) (rxn10407_c0), EC 6.2.1.3
   ATP + CoA + fa6 → PPi + AMP + Iso-C16:0 CoA  (cytosol)
   Genes: HFBJIN_10905

32. fatty-acid--CoA ligase (Iso-C17:0) (rxn10409_c0), EC 6.2.1.3
   ATP + CoA + fa11 → PPi + AMP + Iso-C17:0 CoA  (cytosol)
   Genes: HFBJIN_10905

33. acyl coa transferase (c18:1(c9)) (rxn12282_c0), EC 6.2.1.3
   ATP + CoA + Oleate → PPi + H+ + AMP + cis-octadec-9-enoyl-coa  (cytosol)
   Genes: HFBJIN_10905